Terpenoid backbone biosynthesis in Levilactobacillus brevis
Subsystem of Lactobacillus brevis strain Q (Tjmoutinho/Lactobacillus), a genome-scale metabolic model of Levilactobacillus brevis. It holds 9 reactions and 9 genes.
The model file names no subsystems; reactions are grouped by the subsystem or pathway that their identifiers have in BiGG, VMH, KEGG or MetaCyc, so a group may be only a fragment of its pathway.

- ATP + Mevalonic acid <=> ADP + H+ + 5-phosphomevalonate in the cytosol. ATP:(R)-mevalonate 5-phosphotransferase (EC 2.7.1.36), encoded by 1580_._134_._peg_._468 or 1580_._134_._peg_._1418.
- ATP + H+ + 5-phosphomevalonate <=> ADP + 5-diphosphomevalonate in the cytosol. ATP:(R)-5-phosphomevalonate phosphotransferase (EC 2.7.4.2), encoded by 1580_._134_._peg_._466.
- ATP + 5-diphosphomevalonate => ADP + Phosphate + CO2 + Isopentenyldiphosphate in the cytosol. ATP:(R)-5-diphosphomevalonate carboxy-lyase (adding ATP; isopentenyl-diphosphate-forming) (EC 4.1.1.33), encoded by 1580_._134_._peg_._467.
- Isopentenyldiphosphate + Farnesyldiphosphate => PPi + H+ + Geranylgeranyl diphosphate in the cytosol. trans,trans-Farnesyl-diphosphate:isopentenyl-diphosphate farnesyltranstransferase (EC 2.5.1.29), encoded by 1580_._134_._peg_._2642.
- Isopentenyldiphosphate <=> DMAPP in the cytosol. Isopentenyl-diphosphate delta3-delta2-isomerase (EC 5.3.3.2), encoded by 1580_._134_._peg_._465.
- Isopentenyldiphosphate + DMAPP => PPi + H+ + Geranyldiphosphate in the cytosol. Dimethylallyl-diphosphate:isopentenyl-diphosphate (EC 2.5.1.1), encoded by 1580_._134_._peg_._229.
- Isopentenyldiphosphate + Geranyldiphosphate => PPi + H+ + Farnesyldiphosphate in the cytosol. Geranyl-diphosphate:isopentenyl-diphosphate geranyltrans-transferase (EC 2.5.1.10), encoded by 1580_._134_._peg_._229 or 1580_._134_._peg_._229.
- 8 Isopentenyldiphosphate + Farnesyldiphosphate <=> 8 PPi + 8 H+ + Bactoprenyl diphosphate in the cytosol. Undecaprenyl diphosphate synthase (EC 2.5.1.31), encoded by 1580_._134_._peg_._2260.
- 2 NAD + CoA + Mevalonic acid <=> 2 NADH + 2 H+ + HMG-CoA in the cytosol. (R)-Mevalonate:NAD+ oxidoreductase (CoA-acetylating) (EC 1.1.1.88), encoded by 1580_._134_._peg_._2888.

Genes: 1580_._134_._peg_._2642, 1580_._134_._peg_._465, 1580_._134_._peg_._467, 1580_._134_._peg_._468, 1580_._134_._peg_._1418, 1580_._134_._peg_._2888, 1580_._134_._peg_._229, 1580_._134_._peg_._466, 1580_._134_._peg_._2260